One subsystem of EMBL GEMs Escherichia coli O83 H1 str NRG 857C, a genome-scale metabolic model of Escherichia coli O83 H1 str NRG 857C: 61 reactions and 100 genes.
The model file names no subsystems; reactions are grouped by the subsystem or pathway that their identifiers have in BiGG, VMH, KEGG or MetaCyc, so a group may be only a fragment of its pathway.

- ADP [cytosol] + Phosphate [cytosol] + 4 H+ [periplasm] → ATP [cytosol] + 3 H+ [cytosol] + H2O [cytosol]. ATP synthase (four protons for one ATP) (periplasm) (EC 3.6.3.14), encoded by (YP_006122058.1 and YP_006122059.1 and YP_006122060.1 and YP_006122061.1 and YP_006122062.1 and YP_006122063.1 and YP_006122064.1 and YP_006122065.1) or (YP_006122058.1 and YP_006122059.1 and YP_006122060.1 and YP_006122061.1 and YP_006122062.1 and YP_006122063.1 and YP_006122064.1 and YP_006122065.1 and YP_006122066.1).
- 2 H+ [cytosol] + 0.5 O2 [cytosol] + Ubiquinol-8 [cytosol] → H2O [cytosol] + Ubiquinone-8 [cytosol] + 2 H+ [extracellular space]. Cytochrome oxidase bd (ubiquinol-8: 2 protons), encoded by (YP_006119017.1 and YP_006119018.1) or (YP_006119251.1 and YP_006119252.1).
- 2 H+ [cytosol] + 0.5 O2 [cytosol] + Ubiquinol-8 [cytosol] → H2O [cytosol] + Ubiquinone-8 [cytosol] + 2 H+ [periplasm]. Cytochrome oxidase bd (ubiquinol-8: 2 protons) (periplasm), encoded by (YP_006119016.1 and YP_006119018.1) or (YP_006119017.1 and YP_006119018.1) or (YP_006119251.1 and YP_006119252.1).
- 2.5 H+ [cytosol] + 0.5 O2 [cytosol] + Ubiquinol-8 [cytosol] → H2O [cytosol] + Ubiquinone-8 [cytosol] + 2.5 H+ [extracellular space]. Cytochrome oxidase bo3 (ubiquinol-8: 2.5 protons), encoded by YP_006118767.1 and YP_006118768.1 and YP_006118769.1 and YP_006118770.1.
- 4 H+ [cytosol] + 0.5 O2 [cytosol] + Ubiquinol-8 [cytosol] → H2O [cytosol] + Ubiquinone-8 [cytosol] + 4 H+ [periplasm]. Cytochrome oxidase bo3 (ubiquinol-8: 4 protons) (periplasm), encoded by YP_006118767.1 and YP_006118768.1 and YP_006118769.1 and YP_006118770.1.
- Formate [cytosol] + 3 H+ [cytosol] + Ubiquinone-8 [cytosol] → CO2 [cytosol] + Ubiquinol-8 [cytosol] + 2 H+ [extracellular space]. Formate dehydrogenase (quinone-8: 2 protons) (EC 1.2.2.1), encoded by YP_006122433.1 or (YP_006119819.1 and YP_006119820.1 and YP_006119821.1) or (YP_006122229.1 and YP_006122230.1 and YP_006122231.1).
- 2 H+ [cytosol] + Ubiquinone-8 [cytosol] + Formate [periplasm] → Ubiquinol-8 [cytosol] + CO2 [periplasm] + H+ [periplasm]. Formate dehydrogenase (quinone-8) (periplasm), encoded by (YP_006119819.1 and YP_006122229.1) or (YP_006119818.1 and YP_006119820.1 and YP_006119821.1) or (YP_006119819.1 and YP_006119820.1 and YP_006119821.1) or (YP_006119819.1 and YP_006122229.1 and YP_006122230.1) or (YP_006122229.1 and YP_006122230.1 and YP_006122231.1).
- 2 H+ [cytosol] + Ubiquinone-8 [cytosol] + Formate [periplasm] → CO2 [cytosol] + Ubiquinol-8 [cytosol] + H+ [periplasm]. Formate dehydrogenase (quinone-8) (periplasm) (EC 1.2.2.1), encoded by (YP_006119819.1 and YP_006119820.1 and YP_006119821.1) or (YP_006122229.1 and YP_006122230.1 and YP_006122231.1).
- Glycerol 3-phosphate + Ubiquinone-8 → Dihydroxyacetone phosphate + Ubiquinol-8 in the cytosol. Glycerol-3-phosphate dehydrogenase (ubiquinone-8), encoded by YP_006121734.1 or (YP_006120622.1 and YP_006120623.1 and YP_006120624.1).
- Ubiquinone-8 [cytosol] + D-Glucose [extracellular space] + H2O [extracellular space] → Ubiquinol-8 [cytosol] + D-Gluconate [extracellular space] + H+ [extracellular space]. Glucose dehydrogenase (ubiquinone-8 as acceptor), encoded by YP_006118495.1.
- Ubiquinone-8 [cytosol] + D-Glucose [periplasm] + H2O [periplasm] → Ubiquinol-8 [cytosol] + D-Gluconate [periplasm] + H+ [periplasm]. Glucose dehydrogenase (ubiquinone-8 as acceptor) (periplasm), encoded by YP_006118495.1 or YP_006119115.1.
- 2 H+ [cytosol] + H2 [cytosol] + Ubiquinone-8 [cytosol] → Ubiquinol-8 [cytosol] + 2 H+ [extracellular space]. Hydrogenase (ubiquinone-8: 2 protons), encoded by (YP_006121316.1 and YP_006121319.1) or (YP_006119245.1 and YP_006119246.1 and YP_006119247.1) or (YP_006121009.1 and YP_006121010.1 and YP_006121011.1 and YP_006121012.1 and YP_006121013.1 and YP_006121014.1).
- 2 H+ [cytosol] + H2 [cytosol] + Ubiquinone-8 [cytosol] → Ubiquinol-8 [cytosol] + 2 H+ [periplasm]. Hydrogenase (ubiquinone-8: 2 protons) (periplasm), encoded by (YP_006121316.1 and YP_006121319.1) or (YP_006119245.1 and YP_006119246.1 and YP_006119247.1) or (YP_006121316.1 and YP_006121317.1 and YP_006121318.1 and YP_006121319.1) or (YP_006121009.1 and YP_006121010.1 and YP_006121011.1 and YP_006121012.1 and YP_006121013.1 and YP_006121014.1).
- D-Lactate + Ubiquinone-8 → Pyruvate + Ubiquinol-8 in the cytosol. D-lactate dehydrogenase, encoded by YP_006120513.1.
- H2O + Pyruvate + Ubiquinone-8 → Acetate + CO2 + Ubiquinol-8 in the cytosol. Pyruvate oxidase, encoded by YP_006119149.1.
- L-Lactate + Ubiquinone-8 → Pyruvate + Ubiquinol-8 in the cytosol. L-Lactate dehydrogenase (ubiquinone) (EC 1.1.2.3), encoded by YP_006121930.1 or (YP_006118659.1 and YP_006118660.1 and YP_006118661.1).
- 4 H+ [cytosol] + NADH [cytosol] + Ubiquinone-8 [cytosol] → NAD+ [cytosol] + Ubiquinol-8 [cytosol] + 3 H+ [extracellular space]. NADH dehydrogenase (ubiquinone-8 & 3 protons) (EC 1.6.5.3), encoded by YP_006120655.1 and YP_006120656.1 and YP_006120657.1 and YP_006120658.1 and YP_006120659.1 and YP_006120660.1 and YP_006120661.1 and YP_006120662.1 and YP_006120663.1 and YP_006120664.1 and YP_006120665.1 and YP_006120666.1 and YP_006120667.1.
- 4 H+ [cytosol] + NADH [cytosol] + Ubiquinone-8 [cytosol] → NAD+ [cytosol] + Ubiquinol-8 [cytosol] + 3 H+ [periplasm]. NADH dehydrogenase (ubiquinone-8 & 3 protons) (periplasm) (EC 1.6.5.3), encoded by YP_006120655.1 and YP_006120656.1 and YP_006120657.1 and YP_006120658.1 and YP_006120659.1 and YP_006120660.1 and YP_006120661.1 and YP_006120662.1 and YP_006120663.1 and YP_006120664.1 and YP_006120665.1 and YP_006120666.1 and YP_006120667.1.
- H+ + NADH + Ubiquinone-8 → NAD+ + Ubiquinol-8 in the cytosol. NADH dehydrogenase (ubiquinone-8 ), encoded by YP_006119432.1.
- H+ + NADPH + Ubiquinone-8 → NADP+ + Ubiquinol-8 in the cytosol. NADPH Quinone Reductase (Ubiquinone-8), encoded by YP_006121353.1 or YP_006122389.1.
- NAD+ + NADPH → NADH + NADP+ in the cytosol. NAD transhydrogenase (EC 1.6.1.3), encoded by YP_006122304.1 or (YP_006119963.1 and YP_006119964.1).
- 2 H+ [cytosol] + Nitrate [cytosol] + Ubiquinol-8 [cytosol] → H2O [cytosol] + Nitrite [cytosol] + Ubiquinone-8 [cytosol] + 2 H+ [extracellular space]. Nitrate reductase (Ubiquinol-8), encoded by YP_006119616.1 and YP_006119617.1 and YP_006119618.1 and YP_006119619.1.
- 5 H+ + 3 NADH + Nitrite → 2 H2O + 3 NAD+ + Ammonium in the cytosol. Nitrite Reductase (NADH) (EC 1.7.1.4), encoded by YP_006121680.1 and YP_006121681.1.
- 2 H+ [cytosol] + Nitrate [cytosol] + Ubiquinol-8 [cytosol] → H2O [cytosol] + Nitrite [cytosol] + Ubiquinone-8 [cytosol] + 2 H+ [periplasm]. Nitrate reductase (Ubiquinol-8) (periplasm), encoded by (YP_006119616.1 and YP_006119617.1 and YP_006119618.1 and YP_006119619.1) or (YP_006119616.1 and YP_006119617.1 and YP_006119812.1 and YP_006119813.1) or (YP_006119812.1 and YP_006119813.1 and YP_006119814.1 and YP_006119815.1).
- FADH2 + Ubiquinone-8 → FAD + Ubiquinol-8 in the cytosol. Succinate dehyrdogenase, encoded by YP_006119007.1 and YP_006119008.1 and YP_006119009.1 and YP_006119010.1.
- NADH [cytosol] + NADP+ [cytosol] + 2 H+ [extracellular space] → 2 H+ [cytosol] + NAD+ [cytosol] + NADPH [cytosol]. NAD(P) transhydrogenase (EC 1.6.1.1), encoded by YP_006119963.1 and YP_006119964.1.
- NADH [cytosol] + NADP+ [cytosol] + 2 H+ [periplasm] → 2 H+ [cytosol] + NAD+ [cytosol] + NADPH [cytosol]. NAD(P) transhydrogenase (periplasm) (EC 1.6.1.1), encoded by YP_006119963.1 and YP_006119964.1.
- H+ + NADPH + Oxidized thioredoxin → NADP+ + Reduced thioredoxin in the cytosol. Thioredoxin reductase (NADPH) (EC 1.8.1.9), encoded by YP_006118835.1 or YP_006118917.1 or YP_006119172.1 or (YP_006119172.1 and YP_006120915.1) or (YP_006119172.1 and YP_006122097.1).
- L-Carnitine + Crotonobetainyl-CoA ⇌ L-Carnitinyl-CoA + Crotonobetaine in the cytosol. Crotonobetainyl-CoA: carnitine CoA transferase (EC 2.8.3.21), encoded by YP_006118405.1.
- L-Carnitinyl-CoA ⇌ Crotonobetainyl-CoA + H2O in the cytosol. Carnityl-CoA dehydratse (EC 4.2.1.149), encoded by YP_006118403.1.
- 2 H+ [cytosol] + Menaquinol 8 [cytosol] + 0.5 O2 [cytosol] → H2O [cytosol] + Menaquinone 8 [cytosol] + 2 H+ [periplasm]. Cytochrome oxidase bd (menaquinol-8: 2 protons) (periplasm), encoded by YP_006119251.1 and YP_006119252.1.
- Formate [cytosol] + 3 H+ [cytosol] + Menaquinone 8 [cytosol] → CO2 [cytosol] + Menaquinol 8 [cytosol] + 2 H+ [extracellular space]. Formate Dehydrogenase (menaquinone-8: 2 protons) (EC 1.2.2.1), encoded by (YP_006119819.1 and YP_006119820.1 and YP_006119821.1) or (YP_006122229.1 and YP_006122230.1 and YP_006122231.1).
- Menaquinol 8 [cytosol] + Dimethyl sulfoxide [extracellular space] → Menaquinone 8 [cytosol] + Dimethyl sulfide [extracellular space] + H2O [extracellular space]. Dimethyl sulfoxide reductase (Menaquinol 8), encoded by YP_006120233.1 and YP_006120234.1.
- 2 H+ [cytosol] + Menaquinone 8 [cytosol] + Formate [periplasm] → Menaquinol 8 [cytosol] + CO2 [periplasm] + H+ [periplasm]. Formate Dehydrogenase (menaquinone-8) (periplasm), encoded by (YP_006119818.1 and YP_006119820.1 and YP_006119821.1) or (YP_006119819.1 and YP_006119820.1 and YP_006119821.1) or (YP_006119819.1 and YP_006122229.1 and YP_006122230.1) or (YP_006122229.1 and YP_006122230.1 and YP_006122231.1).
- Menaquinol 8 [cytosol] + Dimethyl sulfoxide [periplasm] → Menaquinone 8 [cytosol] + Dimethyl sulfide [periplasm] + H2O [periplasm]. Dimethyl sulfoxide reductase (Menaquinol 8) (periplasm), encoded by YP_006120233.1 and YP_006120234.1.
- 2 H+ [cytosol] + Menaquinone 8 [cytosol] + Formate [periplasm] → CO2 [cytosol] + Menaquinol 8 [cytosol] + H+ [periplasm]. Formate Dehydrogenase (menaquinone-8) (periplasm) (EC 1.2.2.1), encoded by (YP_006119819.1 and YP_006119820.1 and YP_006119821.1) or (YP_006122229.1 and YP_006122230.1 and YP_006122231.1).
- 2 H+ [cytosol] + Menaquinol 8 [cytosol] + Nitrate [cytosol] → H2O [cytosol] + Menaquinone 8 [cytosol] + Nitrite [cytosol] + 2 H+ [extracellular space]. Nitrate reductase (Menaquinol-8), encoded by YP_006119616.1 and YP_006119617.1 and YP_006119618.1 and YP_006119619.1.
- Glycerol 3-phosphate + Menaquinone 8 → Dihydroxyacetone phosphate + Menaquinol 8 in the cytosol. Glycerol-3-phosphate dehydrogenase (menaquinone-8), encoded by YP_006120622.1 and YP_006120623.1 and YP_006120624.1.
- 2 H+ [cytosol] + Menaquinol 8 [cytosol] + Nitrate [cytosol] → H2O [cytosol] + Menaquinone 8 [cytosol] + Nitrite [cytosol] + 2 H+ [periplasm]. Nitrate reductase (Menaquinol-8) (periplasm), encoded by (YP_006119616.1 and YP_006119617.1 and YP_006119618.1 and YP_006119619.1) or (YP_006119616.1 and YP_006119617.1 and YP_006119812.1 and YP_006119813.1) or (YP_006119812.1 and YP_006119813.1 and YP_006119814.1 and YP_006119815.1).
- 2 H+ [cytosol] + H2 [cytosol] + Menaquinone 8 [cytosol] → Menaquinol 8 [cytosol] + 2 H+ [periplasm]. Hydrogenase (menaquinone8: 2 protons) (periplasm), encoded by (YP_006121316.1 and YP_006121319.1) or (YP_006119245.1 and YP_006119246.1 and YP_006119247.1) or (YP_006121316.1 and YP_006121317.1 and YP_006121318.1 and YP_006121319.1).
- Menaquinol 8 [cytosol] + H+ [extracellular space] + Trimethylamine N-oxide [extracellular space] → Menaquinone 8 [cytosol] + H2O [extracellular space] + Trimethylamine [extracellular space]. Trimethylamine N-oxide reductase (menaquinol 8), encoded by (YP_006119328.1 and YP_006119329.1) or (YP_006120233.1 and YP_006120234.1).
- L-Lactate + Menaquinone 8 → Menaquinol 8 + Pyruvate in the cytosol. L-Lactate dehydrogenase (menaquinone) (EC 1.1.2.3), encoded by YP_006121930.1 or (YP_006118659.1 and YP_006118660.1 and YP_006118661.1).
- Menaquinol 8 [cytosol] + H+ [periplasm] + Trimethylamine N-oxide [periplasm] → Menaquinone 8 [cytosol] + H2O [periplasm] + Trimethylamine [periplasm]. Trimethylamine N-oxide reductase (menaquinol 8) (periplasm), encoded by (YP_006119328.1 and YP_006119329.1) or (YP_006120233.1 and YP_006120234.1).
- H+ + Menaquinone 8 + NADH → Menaquinol 8 + NAD+ in the cytosol. NADH dehydrogenase (menaquinone-8 & 0 protons), encoded by YP_006119335.1 or YP_006119432.1.
- 4 H+ [cytosol] + Menaquinone 8 [cytosol] + NADH [cytosol] → Menaquinol 8 [cytosol] + NAD+ [cytosol] + 3 H+ [periplasm]. NADH dehydrogenase (menaquinone-8 & 3 protons) (periplasm) (EC 1.6.5.3), encoded by YP_006120655.1 and YP_006120656.1 and YP_006120657.1 and YP_006120658.1 and YP_006120659.1 and YP_006120660.1 and YP_006120661.1 and YP_006120662.1 and YP_006120663.1 and YP_006120664.1 and YP_006120665.1 and YP_006120666.1 and YP_006120667.1.
- 3 H+ [cytosol] + Menaquinone 8 [cytosol] + NADH [cytosol] → Menaquinol 8 [cytosol] + NAD+ [cytosol] + 2 H+ [extracellular space]. NADH dehydrogenase (menaquinone-8 & 2 protons) (EC 1.6.5.3), encoded by YP_006120655.1 and YP_006120656.1 and YP_006120657.1 and YP_006120658.1 and YP_006120659.1 and YP_006120660.1 and YP_006120661.1 and YP_006120662.1 and YP_006120663.1 and YP_006120664.1 and YP_006120665.1 and YP_006120666.1 and YP_006120667.1.
- H+ + Menaquinone 8 + NADPH → Menaquinol 8 + NADP+ in the cytosol. NADPH Quinone Reductase (Menaquinone-8), encoded by YP_006119335.1 or YP_006121353.1.
- 2-Demethylmenaquinol 8 [cytosol] + Dimethyl sulfoxide [extracellular space] → 2-Demethylmenaquinone 8 [cytosol] + Dimethyl sulfide [extracellular space] + H2O [extracellular space]. Dimethyl sulfoxide reductase (Demethylmenaquinol 8), encoded by YP_006120233.1 and YP_006120234.1.
- 2-Demethylmenaquinone 8 + Glycerol 3-phosphate → 2-Demethylmenaquinol 8 + Dihydroxyacetone phosphate in the cytosol. Glycerol-3-phosphate dehydrogenase (demethylmenaquinone-8) (EC 1.1.99.5), encoded by YP_006120622.1 and YP_006120623.1 and YP_006120624.1.
- 2-Demethylmenaquinol 8 [cytosol] + Dimethyl sulfoxide [periplasm] → 2-Demethylmenaquinone 8 [cytosol] + Dimethyl sulfide [periplasm] + H2O [periplasm]. Dimethyl sulfoxide reductase (Demethylmenaquinol 8) (periplasm), encoded by YP_006120233.1 and YP_006120234.1.
- 2-Demethylmenaquinone 8 [cytosol] + 2 H+ [cytosol] + H2 [cytosol] → 2-Demethylmenaquinol 8 [cytosol] + 2 H+ [extracellular space]. Hydrogenase (Demethylmenaquinone-8: 2 protons) (EC 1.18.99.1), encoded by (YP_006121316.1 and YP_006121319.1) or (YP_006119245.1 and YP_006119246.1 and YP_006119247.1).
- 2-Demethylmenaquinol 8 [cytosol] + Tetrathionate [periplasm] → 2-Demethylmenaquinone 8 [cytosol] + 2 H+ [periplasm] + 2 Thiosulfate [periplasm]. Tetrathionate Dehydrogenase Demethylmenaquinol 8 periplasm, no gene assigned.
- 2-Demethylmenaquinone 8 [cytosol] + 2 H+ [cytosol] + H2 [cytosol] → 2-Demethylmenaquinol 8 [cytosol] + 2 H+ [periplasm]. Hydrogenase (Demethylmenaquinone-8: 2 protons) (periplasm) (EC 1.18.99.1), encoded by (YP_006121316.1 and YP_006121319.1) or (YP_006119245.1 and YP_006119246.1 and YP_006119247.1) or (YP_006121316.1 and YP_006121317.1 and YP_006121318.1 and YP_006121319.1).
- 2-Demethylmenaquinol 8 [cytosol] + H+ [extracellular space] + Trimethylamine N-oxide [extracellular space] → 2-Demethylmenaquinone 8 [cytosol] + H2O [extracellular space] + Trimethylamine [extracellular space]. Trimethylamine N-oxide reductase (demethylmenaquinol 8), encoded by (YP_006119328.1 and YP_006119329.1) or (YP_006120233.1 and YP_006120234.1).
- 2-Demethylmenaquinone 8 [cytosol] + 4 H+ [cytosol] + NADH [cytosol] → 2-Demethylmenaquinol 8 [cytosol] + NAD+ [cytosol] + 3 H+ [periplasm]. NADH dehydrogenase (demethylmenaquinone-8 & 3 protons) (periplasm) (EC 1.6.5.3), encoded by YP_006120655.1 and YP_006120656.1 and YP_006120657.1 and YP_006120658.1 and YP_006120659.1 and YP_006120660.1 and YP_006120661.1 and YP_006120662.1 and YP_006120663.1 and YP_006120664.1 and YP_006120665.1 and YP_006120666.1 and YP_006120667.1.
- 2-Demethylmenaquinol 8 [cytosol] + H+ [periplasm] + Trimethylamine N-oxide [periplasm] → 2-Demethylmenaquinone 8 [cytosol] + H2O [periplasm] + Trimethylamine [periplasm]. Trimethylamine N-oxide reductase (demethylmenaquinol 8) (periplasm), encoded by (YP_006119328.1 and YP_006119329.1) or (YP_006120233.1 and YP_006120234.1).
- 2-Demethylmenaquinone 8 [cytosol] + 3.8 H+ [cytosol] + NADH [cytosol] → 2-Demethylmenaquinol 8 [cytosol] + NAD+ [cytosol] + 2.8 H+ [extracellular space]. NADH dehydrogenase (demethylmenaquinone-8 & 2.8 protons) (EC 1.6.5.3), encoded by YP_006120655.1 and YP_006120656.1 and YP_006120657.1 and YP_006120658.1 and YP_006120659.1 and YP_006120660.1 and YP_006120661.1 and YP_006120662.1 and YP_006120663.1 and YP_006120664.1 and YP_006120665.1 and YP_006120666.1 and YP_006120667.1.
- 2-Demethylmenaquinone 8 + H+ + NADH → 2-Demethylmenaquinol 8 + NAD+ in the cytosol. NADH dehydrogenase (demethylmenaquinone-8 & 0 protons), encoded by YP_006119432.1.
- 2-Demethylmenaquinone 8 + H+ + NADPH → 2-Demethylmenaquinol 8 + NADP+ in the cytosol. NADPH Quinone Reductase (2-Demethylmenaquinone-8), encoded by YP_006121353.1.
- Fumarate + Ubiquinol-8 → Ubiquinone-8 + Succinate in the cytosol. Fumarate reductase, encoded by YP_006122566.1 and YP_006122567.1 and YP_006122568.1 and YP_006122569.1.
- Ubiquinone-8 + Succinate → Fumarate + Ubiquinol-8 in the cytosol. Succinate dehydrogenase (irreversible), encoded by YP_006119007.1 and YP_006119008.1 and YP_006119009.1 and YP_006119010.1.

Genes: YP_006122058.1, YP_006122059.1, YP_006122060.1, YP_006122061.1, YP_006122062.1, YP_006122063.1, YP_006122064.1, YP_006122065.1, YP_006122066.1, YP_006118405.1, YP_006118403.1, YP_006119017.1, YP_006119018.1, YP_006119251.1, YP_006119252.1, YP_006119016.1, YP_006118767.1, YP_006118768.1, YP_006118769.1, YP_006118770.1, YP_006120233.1, YP_006120234.1, YP_006122433.1, YP_006119819.1, YP_006119820.1, YP_006119821.1, YP_006122229.1, YP_006122230.1, YP_006122231.1, YP_006119818.1, YP_006122566.1, YP_006122567.1, YP_006122568.1, YP_006122569.1, YP_006121734.1, YP_006120622.1, YP_006120623.1, YP_006120624.1, YP_006118495.1, YP_006119115.1, YP_006121316.1, YP_006121319.1, YP_006119245.1, YP_006119246.1, YP_006119247.1, YP_006121009.1, YP_006121010.1, YP_006121011.1, YP_006121012.1, YP_006121013.1, YP_006121014.1, YP_006121317.1, YP_006121318.1, YP_006120513.1, YP_006121930.1, YP_006118659.1, YP_006118660.1, YP_006118661.1, YP_006119335.1, YP_006119432.1, YP_006120655.1, YP_006120656.1, YP_006120657.1, YP_006120658.1, YP_006120659.1, YP_006120660.1, YP_006120661.1, YP_006120662.1, YP_006120663.1, YP_006120664.1, YP_006120665.1, YP_006120666.1, YP_006120667.1, YP_006121353.1, YP_006122389.1, YP_006122304.1, YP_006119963.1, YP_006119964.1, YP_006119616.1, YP_006119617.1, YP_006119618.1, YP_006119619.1, YP_006119812.1, YP_006119813.1, YP_006119814.1, YP_006119815.1, YP_006121680.1, YP_006121681.1, YP_006119149.1, YP_006119007.1, YP_006119008.1, YP_006119009.1, YP_006119010.1, YP_006119328.1, YP_006119329.1, YP_006118835.1, YP_006118917.1, YP_006119172.1, YP_006120915.1, YP_006122097.1

Subsystem: Oxidative Phosphorylation